Cationic antimicrobial peptide (CAMP) resistance - Streptococcus pneumoniae CGSP14 (serotype 14)
KEGG pathway spw01503
Organism: Streptococcus pneumoniae CGSP14 (serotype 14) (Prokaryotes > Bacteria > Bacilli > Streptococcus)
The steps and any description are KEGG's general ones. This genome's genes are matched to them by orthology.
Class: Human Diseases > Drug resistance: antimicrobial

[Interactions and regulation (reference wiring, genes placed by orthology)]
  dltD binds dltB.
  dltC binds D-Alanine.

[Genes]
  sphtra (SPCG_2205): serine protease [K04771; EC 3.4.21.107]
  ppiA (SPCG_0720): peptidyl-prolyl cis-trans isomerase, cyclophilin-type [K03767; EC 5.2.1.8]
  dltA (SPCG_2144): D-alanine--D-alanyl carrier protein ligase [K03367; EC 6.1.1.13]
  dltB (SPCG_2143): dltB protein [K03739]
  dltC (SPCG_2142): D-alanine--poly(phosphoribitol) ligase subunit 2 [K14188; EC 6.1.1.13]
  dltD (SPCG_2141): dltD protein [K03740]
